Transport, extracellular in Eubacterium ventriosum ATCC 27560
Subsystem of MegaModel for ASV01281;seqs=8341;samples=151 from 1 members (ModelSEED/MicrobiomeNotebooks), a genome-scale metabolic model of Eubacterium ventriosum ATCC 27560. It holds 67 reactions and 36 genes.
The model file names no subsystems; reactions are grouped by the subsystem or pathway that their identifiers have in BiGG, VMH, KEGG or MetaCyc, so a group may be only a fragment of its pathway.

reaction | equation | compartment | EC | gene rule | PMID
acetate transporter | Acetate [extracellular space] ⇌ Acetate [cytosol] | several | - | - | -
L-alanyl-L-aspartate transport via ABC system | L-alanyl-L-aspartate [extracellular space] + ATP [cytosol] + H2O [cytosol] → ADP [cytosol] + L-alanyl-L-aspartate [cytosol] + H+ [cytosol] + phosphate [cytosol] | several | - | 411463.4.peg.534 and 411463.4.peg.537 and 411463.4.peg.538 | -
L-alanyl-L-glutamine transport via ABC system | L-alanyl-L-glutamine [extracellular space] + ATP [cytosol] + H2O [cytosol] → ADP [cytosol] + L-alanyl-L-glutamine [cytosol] + H+ [cytosol] + phosphate [cytosol] | several | - | 411463.4.peg.534 and 411463.4.peg.537 and 411463.4.peg.538 | -
L-alanyl-L-glutamate transport via ABC system | L-alanyl-L-glutamate [extracellular space] + ATP [cytosol] + H2O [cytosol] → ADP [cytosol] + L-alanyl-L-glutamate [cytosol] + H+ [cytosol] + phosphate [cytosol] | several | - | 411463.4.peg.534 and 411463.4.peg.537 and 411463.4.peg.538 | -
L-alanylglycine transport via ABC system | L-alanylglycine [extracellular space] + ATP [cytosol] + H2O [cytosol] → ADP [cytosol] + L-alanylglycine [cytosol] + H+ [cytosol] + phosphate [cytosol] | several | - | 411463.4.peg.534 and 411463.4.peg.537 and 411463.4.peg.538 | -
L-alanyl-L-histidine transport via ABC system | L-alanyl-L-histidine [extracellular space] + ATP [cytosol] + H2O [cytosol] → ADP [cytosol] + L-alanyl-L-histidine [cytosol] + H+ [cytosol] + phosphate [cytosol] | several | - | 411463.4.peg.534 and 411463.4.peg.537 and 411463.4.peg.538 | -
L-alanyl-L-leucine transport via ABC system | L-alanyl-L-leucine [extracellular space] + ATP [cytosol] + H2O [cytosol] → ADP [cytosol] + L-alanyl-L-leucine [cytosol] + H+ [cytosol] + phosphate [cytosol] | several | - | 411463.4.peg.534 and 411463.4.peg.537 and 411463.4.peg.538 | -
L-alanyl-L-threonine transport via ABC system | L-alanyl-L-threonine [extracellular space] + ATP [cytosol] + H2O [cytosol] → ADP [cytosol] + L-alanyl-L-threonine [cytosol] + H+ [cytosol] + phosphate [cytosol] | several | - | 411463.4.peg.534 and 411463.4.peg.537 and 411463.4.peg.538 | -
L-Alanine Reversible Transport via Proton Symport | L-alanine [extracellular space] + H+ [extracellular space] ⇌ L-alanine [cytosol] + H+ [cytosol] | several | - | - | -
Biotin transport via ABC system | Biotin [extracellular space] + ATP [cytosol] + H2O [cytosol] → ADP [cytosol] + Biotin [cytosol] + H+ [cytosol] + phosphate [cytosol] | several | - | 411463.4.2267_16.peg | -
Butyrate Transport via Proton Symport, Reversible | Butyrate [extracellular space] + H+ [extracellular space] ⇌ Butyrate [cytosol] + H+ [cytosol] | several | - | - | -
L-cysteinylglycine transport via ABC system | L-cysteinylglycine [extracellular space] + ATP [cytosol] + H2O [cytosol] → ADP [cytosol] + L-cysteinylglycine [cytosol] + H+ [cytosol] + phosphate [cytosol] | several | - | 411463.4.peg.534 and 411463.4.peg.537 and 411463.4.peg.538 | -
CO2 Transporter via Diffusion | CO2 [extracellular space] ⇌ CO2 [cytosol] | several | - | - | -
Gemcitabine (2,2-difluorodeoxycytidine) Purine nucleoside ABC transporter | Gemcitabine [extracellular space] + ATP [cytosol] + H2O [cytosol] → ADP [cytosol] + Gemcitabine [cytosol] + H+ [cytosol] + phosphate [cytosol] | several | - | - | -
2,2-Difluorodeoxyuridine export | 2,2-Difluorodeoxyuridine [cytosol] → 2,2-Difluorodeoxyuridine [extracellular space] | several | - | - | -
Deoxyribose transport via ABC system | 2-deoxy-D-ribose [extracellular space] + ATP [cytosol] + H2O [cytosol] → ADP [cytosol] + 2-deoxy-D-ribose [cytosol] + H+ [cytosol] + phosphate [cytosol] | several | - | 411463.4.peg.1198 and 411463.4.peg.1199 | -
D-Lactate Transport via Proton Symport | D-lactate [extracellular space] + H+ [extracellular space] ⇌ H+ [cytosol] + D-lactate [cytosol] | several | - | - | -
Folate Transport by ABCa11 | ATP [cytosol] + Folate [cytosol] + H2O [cytosol] → ADP [cytosol] + Folate [extracellular space] + H+ [cytosol] + phosphate [cytosol] | several | - | 411463.4.1445_27.peg or 411463.4.1566_26.peg or 411463.4.1567_27.peg or 411463.4.1568_27.peg | -
formate transport via diffusion | Formate [extracellular space] ⇌ Formate [cytosol] | several | - | - | -
fumarate irreversible transport via symport | Fumarate [extracellular space] + H+ [extracellular space] → Fumarate [cytosol] + H+ [cytosol] | several | - | - | -
Galactose Transport (Uniport) | D-Galactose [extracellular space] ⇌ D-Galactose [cytosol] | several | - | - | -
Glycyl-L-asparagine transport via ABC system | ATP [cytosol] + Glycyl-L-asparagine [extracellular space] + H2O [cytosol] → ADP [cytosol] + Glycyl-L-asparagine [cytosol] + H+ [cytosol] + phosphate [cytosol] | several | - | 411463.4.peg.534 and 411463.4.peg.537 and 411463.4.peg.538 | -
Glycyl-L-aspartate transport via ABC system | ATP [cytosol] + Glycyl-L-aspartate [extracellular space] + H2O [cytosol] → ADP [cytosol] + Glycyl-L-aspartate [cytosol] + H+ [cytosol] + phosphate [cytosol] | several | - | 411463.4.peg.534 and 411463.4.peg.537 and 411463.4.peg.538 | -
Glycyl-L-glutamine transport via ABC system | ATP [cytosol] + Glycyl-L-glutamine [extracellular space] + H2O [cytosol] → ADP [cytosol] + Glycyl-L-glutamine [cytosol] + H+ [cytosol] + phosphate [cytosol] | several | - | 411463.4.peg.534 and 411463.4.peg.537 and 411463.4.peg.538 | -
Glycyl-L-glutamate transport via ABC system | ATP [cytosol] + Glycyl-L-glutamate [extracellular space] + H2O [cytosol] → ADP [cytosol] + Glycyl-L-glutamate [cytosol] + H+ [cytosol] + phosphate [cytosol] | several | - | 411463.4.peg.534 and 411463.4.peg.537 and 411463.4.peg.538 | -
Transport of Glycylleucine by the Apical Pept1 Amino Acid Transporters | Glycylleucine [extracellular space] + H+ [extracellular space] → Glycylleucine [cytosol] + H+ [cytosol] | several | - | 411463.4.peg.534 and 411463.4.peg.537 and 411463.4.peg.538 | -
Hydrolysis of Glycylleucine | Glycylleucine + H2O ⇌ Glycine + L-leucine | cytosol | 3.4.11.2 | 411463.4.peg.1579 or 411463.4.peg.211 | -
Hydrolysis of Prolylglycine | Glycylproline + H2O ⇌ L-proline + Glycine | cytosol | 3.4.13.18 | 411463.4.peg.1579 or 411463.4.peg.211 | -
proline transporter | Sodium [extracellular space] + L-proline [extracellular space] ⇌ Sodium [cytosol] + L-proline [cytosol] | several | - | 411463.4.peg.1720 or 411463.4.peg.2376 | -
Glycyl-L-methionine transport via ABC system | ATP [cytosol] + Glycyl-L-methionine [extracellular space] + H2O [cytosol] → ADP [cytosol] + Glycyl-L-methionine [cytosol] + H+ [cytosol] + phosphate [cytosol] | several | - | 411463.4.peg.534 and 411463.4.peg.537 and 411463.4.peg.538 | -
Glycyl-L-phenylalanine transport via ABC system | ATP [cytosol] + Glycylphenylalanine [extracellular space] + H2O [cytosol] → ADP [cytosol] + Glycylphenylalanine [cytosol] + H+ [cytosol] + phosphate [cytosol] | several | - | 411463.4.peg.534 and 411463.4.peg.537 and 411463.4.peg.538 | -
Glycyl-L-proline transport via ABC system | ATP [cytosol] + Glycylproline [extracellular space] + H2O [cytosol] → ADP [cytosol] + Glycylproline [cytosol] + H+ [cytosol] + phosphate [cytosol] | several | - | 411463.4.peg.534 and 411463.4.peg.537 and 411463.4.peg.538 | -
H2O Transport via Diffusion | H2O [extracellular space] ⇌ H2O [cytosol] | several | - | - | -
Mercury (Hg+2) ABC transporter | Hg2+ [cytosol] + ATP [cytosol] + H2O [cytosol] → ADP [cytosol] + H+ [cytosol] + Hg2+ [extracellular space] + phosphate [cytosol] | several | - | 411463.4.peg.1767 and 411463.4.peg.1770 | -
Hydroxymethylpyrimidine transport via proton symporter | 4-Amino-5-hydroxymethyl-2-methylpyrimidine [extracellular space] + H+ [extracellular space] → 4-Amino-5-hydroxymethyl-2-methylpyrimidine [cytosol] + H+ [cytosol] | several | - | 411463.4.1968.peg | -
Hypoxanthine Transport | Hypoxanthine [extracellular space] ⇌ Hypoxanthine [cytosol] | several | - | 411463.4.peg.2415 | -
Indole transport via proton symport, reversible | H+ [extracellular space] + Indole [extracellular space] ⇌ Indole [cytosol] + H+ [cytosol] | several | - | - | -
Lactulose transport via proton symport | H+ [extracellular space] + Lactulose [extracellular space] ⇌ H+ [cytosol] + Lactulose [cytosol] | several | - | - | -
L-Lactate Reversible Transport via Proton Symport | H+ [extracellular space] + L-lactate [extracellular space] ⇌ H+ [cytosol] + L-lactate [cytosol] | several | - | - | -
Methanol Diffusion | methanol [extracellular space] ⇌ methanol [cytosol] | several | - | - | -
L-methionyl-L-alanine transport via ABC system | ATP [cytosol] + H2O [cytosol] + L-methionyl-L-alanine [extracellular space] → ADP [cytosol] + H+ [cytosol] + L-methionyl-L-alanine [cytosol] + phosphate [cytosol] | several | - | 411463.4.peg.534 and 411463.4.peg.537 and 411463.4.peg.538 | -
Nicotinic acid transport by proton symport reversible | Nicotinate [cytosol] + H+ [cytosol] ⇌ H+ [extracellular space] + Nicotinate [extracellular space] | several | - | - | -
Sodium Proton Antiporter (H:Na Is 1:1) | H+ [extracellular space] + Sodium [cytosol] ⇌ H+ [cytosol] + Sodium [extracellular space] | several | - | 411463.4.peg.527 or 411463.4.peg.527 | -
Transport of Ammonium ion | Ammonium [extracellular space] ⇌ Ammonium [cytosol] | several | 3.2.1.18 | - | -
O2 Transport (Diffusion) | O2 [extracellular space] ⇌ O2 [cytosol] | several | - | - | -
Lead (Pb+2) ABC transporter | Lead [cytosol] + ATP [cytosol] + H2O [cytosol] → ADP [cytosol] + H+ [cytosol] + Lead [extracellular space] + phosphate [cytosol] | several | - | 411463.4.peg.1767 and 411463.4.peg.1770 | -
PIt7ir | 3 Sodium [extracellular space] + phosphate [extracellular space] → 3 Sodium [cytosol] + phosphate [cytosol] | several | - | 411463.4.peg.524 or 411463.4.peg.658 | -
Pantothenate sodium symporter | Sodium [extracellular space] + (R)-Pantothenate [extracellular space] → Sodium [cytosol] + (R)-Pantothenate [cytosol] | several | - | 411463.4.2244_1.peg or 411463.4.2376.peg | -
Transport of Pyridoxamine via Diffusion | Pyridoxamine [extracellular space] ⇌ Pyridoxamine [cytosol] | several | - | 411463.4.peg.164 | -
Pyridoxine transport via ECF transporter | ATP [cytosol] + H2O [cytosol] + Pyridoxine [extracellular space] → ADP [cytosol] + H+ [cytosol] + phosphate [cytosol] + Pyridoxine [cytosol] | several | - | 411463.4.625_18.peg | -
Transport of Pyridoxine via Diffusion | Pyridoxine [extracellular space] ⇌ Pyridoxine [cytosol] | several | - | 411463.4.peg.164 | -
Transport of Pyridoxal | Pyridoxal [extracellular space] ⇌ Pyridoxal [cytosol] | several | - | 411463.4.peg.164 | -
D-ribose transport out via ABC system | ATP [cytosol] + H2O [cytosol] + D-ribose [cytosol] → ADP [cytosol] + H+ [cytosol] + phosphate [cytosol] + D-ribose [extracellular space] | several | - | 411463.4.peg.1198 and 411463.4.peg.1199 | -
riboflavin transport in via proton symport reversible | H+ [extracellular space] + Riboflavin [extracellular space] ⇌ H+ [cytosol] + Riboflavin [cytosol] | several | - | 411463.4.peg.1514 | -
Riboflavin Transport (ATP Dependent) | ATP [cytosol] + H2O [cytosol] + Riboflavin [extracellular space] → ADP [cytosol] + H+ [cytosol] + phosphate [cytosol] + Riboflavin [cytosol] | several | - | 411463.4.1514.peg | -
succinate transport via proton symport | H+ [extracellular space] + Succinate [extracellular space] ⇌ H+ [cytosol] + Succinate [cytosol] | several | - | - | -
D-Xylose Reversible Transport | aldehydo-D-xylose [extracellular space] ⇌ aldehydo-D-xylose [cytosol] | several | - | 411463.4.peg.714 | -
Major Facilitator (Mfs) Tcdb:2.A.18.6.3 | L-glutamate [extracellular space] + Sodium [extracellular space] → L-glutamate [cytosol] + Sodium [cytosol] | several | - | 411463.4.peg.773 | -
Major Facilitator(MFS) TCDB:2.A.1.14.6 | Chloride [extracellular space] ⇌ Chloride [cytosol] | several | - | 411463.4.peg.2463 | -
7-Aminoclonazepam transport, reversible, hypothetical reaction | 7-Aminoclonazepam [extracellular space] ⇌ 7-Aminoclonazepam [cytosol] | several | - | - | -
7-Amino Nitrozepam transport, reversible, hypothetical reaction | 7-Amino Nitrozepam [extracellular space] ⇌ 7-Amino Nitrozepam [cytosol] | several | - | - | -
Chloramphenicol transport, reversible, hypothetical reaction | Chloramphenicol [extracellular space] ⇌ Chloramphenicol [cytosol] | several | - | - | -
Clonazepam transport, reversible, hypothetical reaction | Clonazepam [extracellular space] ⇌ Clonazepam [cytosol] | several | - | - | -
Nitrosochloramphenicol transport, reversible, hypothetical reaction | Nitrosochloramphenicol [extracellular space] ⇌ Nitrosochloramphenicol [cytosol] | several | - | - | -
Nitrazepam transport, reversible, hypothetical reaction | Nitrazepam, Benzalin, Neozepam [extracellular space] ⇌ Nitrazepam, Benzalin, Neozepam [cytosol] | several | - | - | -
potassium transport via uniport reversible (facilitated diffusion) | potassium [extracellular space] ⇌ potassium [cytosol] | several | - | - | -
potassium proton antiporter irreversible | H+ [extracellular space] + potassium [cytosol] → H+ [cytosol] + potassium [extracellular space] | several | - | (411463.4.peg.1605 and 411463.4.peg.1607) or (411463.4.peg.1619 and 411463.4.peg.1620) or (411463.4.peg.195 and 411463.4.peg.196) | -